# Triacylglycerol Degradation TG(18:1(9Z)/20:0/18:3(6Z,9Z,12Z)) (SMP0012845, PW013708)

Organism: Arabidopsis thaliana
Category: Metabolite Pathway / Metabolic

## Summary
In higher plants, the primary seed storage reserve is triacylglycerol rather than carbohydrates. Thus, triacylglycerol degradation is an important pathway from which plants obtain energy for growth. First, triacylglycerol lipase, an enzyme localized to the oil body (storage vacuole) membrane, catalyzes the conversion of a triglyceride into a 1,2-diglyceride. Second, the predicted enzyme diglyceride lipase (coloured orange in the image) is theorized to catalyze the conversion of a 1,2-diglyceride iinto a 2-acylglycerol. Third, a 2-acylglycerol is spontaneously converted into a 1-monoglyceride. Fourth, acylhydrolase catalyzes the conversion of a 1-monoglyceride into glycerol. Fifth, glycerol kinase catalyzes the conversion of glycerol into glycerol 3-phosphate. Sixth, glycerol-3-phosphate dehydrogenase (coloured dark green in the image), localized to the mitochondrial inner membrane, catalyzes the conversion of glycerol 3-phosphate into glycerone phosphate.

## Steps
1. Water + TG(18:1(9Z)/20:0/18:3(6Z,9Z,12Z)) => Gamma-Linolenic acid + DG(18:1(9Z)/20:0/0:0) + Hydrogen Ion; catalysed by triacylglycerol lipase (SDP1); EC 3.1.1.3
2. Water + DG(18:1(9Z)/20:0/0:0) => MG(0:0/20:0/0:0) + Oleic acid + Hydrogen Ion; catalysed by diglyceride lipase (?); EC 3.1.1.34/3.1.1.79
3. MG(0:0/20:0/0:0) => MG(20:0/0:0/0:0); spontaneous
4. Water + MG(20:0/0:0/0:0) => Glycerol + Arachidic acid + Hydrogen Ion; catalysed by acylhydrolase (DSEL); EC 3.1.1.23
5. Glycerol + Adenosine triphosphate <=> Adenosine diphosphate + Hydrogen Ion + Glycerol 3-phosphate; catalysed by glycerol kinase (NHO1); EC 2.7.1.30
6. Transport: Glycerol 3-phosphate [Cytosol] => Glycerol 3-phosphate [Mitochondrial Inner Membrane]; transporter: glycerol 3-phosphate transporter (?)
7. Glycerol 3-phosphate + an electron-transfer quinone => Glycerone phosphate + electron-transfer quinol; catalysed by glycerol-3-phosphate dehydrogenase (SDP6); EC 1.1.5.3

## Linked pathways
diacylglycerol and triacylglycerol biosynthesis via TG(18:1(9Z)/20:0/18:3(6Z,9Z,12Z))

## Proteins
glycerol kinase (NHO1, Q9M8L4); acylhydrolase (DSEL, O49523); glycerol 3-phosphate transporter (?, Z0Z000); glycerol-3-phosphate dehydrogenase (SDP6, Q9SS48); diglyceride lipase (?, Z0Z000); triacylglycerol lipase (SDP1, Q9LZA6)

## Metabolites
Adenosine diphosphate; Adenosine triphosphate; Arachidic acid; DG(18:1(9Z)/20:0/0:0); Gamma-Linolenic acid; Glycerol; Glycerol 3-phosphate; Glycerone phosphate; Hydrogen Ion; MG(0:0/20:0/0:0); MG(20:0/0:0/0:0); Oleic acid; TG(18:1(9Z)/20:0/18:3(6Z,9Z,12Z)); Water; an electron-transfer quinone; electron-transfer quinol

## References
PMID 22303259, PMID 21477884, PMID 14756771, PMID 12586344, PMID 11130712, PMID 27862469, PMID 11130713